Biosynthesis of secondary metabolites - Rhodospirillum centenum (part 1 of 3)
KEGG pathway rce01110
Organism: Rhodospirillum centenum (Prokaryotes > Bacteria > Alphaproteobacteria > Rhodospirillum)
Projected from a reference pathway through KEGG orthologs, so not all of it need apply to this organism.
Class: Pathway map

## Valine/isoleucine biosynthesis, pyruvate => valine / 2-oxobutanoate => isoleucine (module M00019, complete in this genome)
1) Pyruvate <=> (S)-2-Acetolactate. (S)-2-Acetolactate + CO2 <=> 2 Pyruvate (R00226, EC 2.2.1.6). Catalysed by acetolactate synthase I/II/III large subunit: ilvB (RC1_0235), ilvG (RC1_1479), RC1_1775, ilvI (RC1_1975); acetolactate synthase I/III small subunit: ilvH (RC1_1974).
2) (S)-2-Acetolactate <=> 3-Hydroxy-3-methyl-2-oxobutanoic acid (R05071, EC 1.1.1.86). Catalysed by ketol-acid reductoisomerase: ilvC (RC1_1973).
3) 3-Hydroxy-3-methyl-2-oxobutanoic acid <=> (R)-2,3-Dihydroxy-3-methylbutanoate. (R)-2,3-Dihydroxy-3-methylbutanoate + NADP+ <=> 3-Hydroxy-3-methyl-2-oxobutanoic acid + NADPH + H+ (R04440, EC 1.1.1.86). Catalysed by ketol-acid reductoisomerase: ilvC.
Alternative to steps 2-3: (S)-2-Acetolactate => (R)-2,3-Dihydroxy-3-methylbutanoate. (R)-2,3-Dihydroxy-3-methylbutanoate + NADP+ <=> (S)-2-Acetolactate + NADPH + H+ (R04439, EC 1.1.1.86). Catalysed by ketol-acid reductoisomerase: ilvC.
4) (R)-2,3-Dihydroxy-3-methylbutanoate <=> 3-Methyl-2-oxobutanoic acid. (R)-2,3-Dihydroxy-3-methylbutanoate <=> 3-Methyl-2-oxobutanoic acid + H2O (R04441, EC 4.2.1.9). Catalysed by dihydroxy-acid dehydratase: ilvD (RC1_1163).
5) 3-Methyl-2-oxobutanoic acid <=> L-Valine. L-Valine + 2-Oxoglutarate <=> 3-Methyl-2-oxobutanoic acid + L-Glutamate (R01214, EC 2.6.1.42). Catalysed by branched-chain amino acid aminotransferase: ilvE (RC1_0573), ilvE (RC1_1891).
6) New starting compound: 2-Oxobutanoate <=> (S)-2-Aceto-2-hydroxybutanoate. Pyruvate + 2-Oxobutanoate <=> (S)-2-Aceto-2-hydroxybutanoate + CO2 (R08648, EC 2.2.1.6). Catalysed by acetolactate synthase I/II/III large subunit: ilvB, ilvG, RC1_1775, ilvI; acetolactate synthase I/III small subunit: ilvH.
7) (S)-2-Aceto-2-hydroxybutanoate <=> (R)-3-Hydroxy-3-methyl-2-oxopentanoate (R05069, EC 1.1.1.86). Catalysed by ketol-acid reductoisomerase: ilvC.
8) (R)-3-Hydroxy-3-methyl-2-oxopentanoate <=> (R)-2,3-Dihydroxy-3-methylpentanoate. (R)-2,3-Dihydroxy-3-methylpentanoate + NADP+ <=> (R)-3-Hydroxy-3-methyl-2-oxopentanoate + NADPH + H+ (R05068, EC 1.1.1.86). Catalysed by ketol-acid reductoisomerase: ilvC.
9) (R)-2,3-Dihydroxy-3-methylpentanoate <=> (S)-3-Methyl-2-oxopentanoic acid. (R)-2,3-Dihydroxy-3-methylpentanoate <=> (S)-3-Methyl-2-oxopentanoic acid + H2O (R05070, EC 4.2.1.9). Catalysed by dihydroxy-acid dehydratase: ilvD.
10) (S)-3-Methyl-2-oxopentanoic acid <=> L-Isoleucine. L-Isoleucine + 2-Oxoglutarate <=> (S)-3-Methyl-2-oxopentanoic acid + L-Glutamate (R02199, EC 2.6.1.42). Catalysed by branched-chain amino acid aminotransferase: ilvE.

## Histidine biosynthesis, PRPP => histidine (module M00026, complete in this genome)
1) 5-Phospho-alpha-D-ribose 1-diphosphate <=> 1-(5-Phospho-D-ribosyl)-ATP. 1-(5-Phospho-D-ribosyl)-ATP + Diphosphate <=> ATP + 5-Phospho-alpha-D-ribose 1-diphosphate (R01071, EC 2.4.2.17). Catalysed by ATP phosphoribosyltransferase: hisG (RC1_1651); ATP phosphoribosyltransferase regulatory subunit: hisZ (RC1_1719).
2) 1-(5-Phospho-D-ribosyl)-ATP <=> Phosphoribosyl-AMP. 1-(5-Phospho-D-ribosyl)-ATP + H2O <=> Phosphoribosyl-AMP + Diphosphate (R04035, EC 3.6.1.31). Catalysed by phosphoribosyl-ATP pyrophosphohydrolase: hisE (RC1_3300).
3) Phosphoribosyl-AMP <=> 5-(5-Phospho-D-ribosylaminoformimino)-1-(5-phosphoribosyl)-imidazole-4-carboxamide. Phosphoribosyl-AMP + H2O <=> 5-(5-Phospho-D-ribosylaminoformimino)-1-(5-phosphoribosyl)-imidazole-4-carboxamide (R04037, EC 3.5.4.19). Catalysed by phosphoribosyl-AMP cyclohydrolase: hisL (RC1_1146).
4) 5-(5-Phospho-D-ribosylaminoformimino)-1-(5-phosphoribosyl)-imidazole-4-carboxamide <=> N-(5'-Phospho-D-1'-ribulosylformimino)-5-amino-1-(5''-phospho-D-ribosyl)-4-imidazolecarboxamide (R04640, EC 5.3.1.16). Catalysed by phosphoribosylformimino-5-aminoimidazole carboxamide ribotide isomerase: hisA (RC1_3298).
5) N-(5'-Phospho-D-1'-ribulosylformimino)-5-amino-1-(5''-phospho-D-ribosyl)-4-imidazolecarboxamide <=> D-erythro-1-(Imidazol-4-yl)glycerol 3-phosphate. N-(5'-Phospho-D-1'-ribulosylformimino)-5-amino-1-(5''-phospho-D-ribosyl)-4-imidazolecarboxamide + L-Glutamine <=> D-erythro-1-(Imidazol-4-yl)glycerol 3-phosphate + 1-(5'-Phosphoribosyl)-5-amino-4-imidazolecarboxamide + L-Glutamate (R04558, EC 4.3.2.10). Catalysed by imidazole glycerol-phosphate synthase subunit HisF: hisF (RC1_3299); imidazole glycerol-phosphate synthase subunit HisH: hisH (RC1_3296).
6) D-erythro-1-(Imidazol-4-yl)glycerol 3-phosphate <=> 3-(Imidazol-4-yl)-2-oxopropyl phosphate. D-erythro-1-(Imidazol-4-yl)glycerol 3-phosphate <=> 3-(Imidazol-4-yl)-2-oxopropyl phosphate + H2O (R03457, EC 4.2.1.19). Catalysed by imidazoleglycerol-phosphate dehydratase: hisB (RC1_3295).
7) 3-(Imidazol-4-yl)-2-oxopropyl phosphate <=> L-Histidinol phosphate. L-Histidinol phosphate + 2-Oxoglutarate <=> 3-(Imidazol-4-yl)-2-oxopropyl phosphate + L-Glutamate (R03243, EC 2.6.1.9). Catalysed by histidinol-phosphate aminotransferase: hisC (RC1_4085).
8) L-Histidinol phosphate <=> L-Histidinol. L-Histidinol phosphate + H2O <=> L-Histidinol + Orthophosphate (R03013, EC 3.1.3.15). Catalysed by histidinol-phosphatase: suhB (RC1_3403).
9) L-Histidinol <=> L-Histidinal. L-Histidinol + NAD+ <=> L-Histidinal + NADH + H+ (R03012, EC 1.1.1.23). Catalysed by histidinol dehydrogenase: hisD (RC1_1650).
10) L-Histidinal <=> L-Histidine. L-Histidinal + H2O + NAD+ <=> L-Histidine + NADH + H+ (R01163, EC 1.1.1.23). Catalysed by histidinol dehydrogenase: hisD.

## C5 isoprenoid biosynthesis, non-mevalonate pathway (module M00096, complete in this genome)
1) D-Glyceraldehyde 3-phosphate + Pyruvate <=> 1-Deoxy-D-xylulose 5-phosphate. Pyruvate + D-Glyceraldehyde 3-phosphate <=> 1-Deoxy-D-xylulose 5-phosphate + CO2 (R05636, EC 2.2.1.7). Catalysed by 1-deoxy-D-xylulose-5-phosphate synthase: dxs (RC1_0565).
2) 1-Deoxy-D-xylulose 5-phosphate <=> 2-C-Methyl-D-erythritol 4-phosphate. 2-C-Methyl-D-erythritol 4-phosphate + NADP+ <=> 1-Deoxy-D-xylulose 5-phosphate + NADPH + H+ (R05688, EC 1.1.1.267). Catalysed by 1-deoxy-D-xylulose-5-phosphate reductoisomerase: dxr (RC1_1202).
3) 2-C-Methyl-D-erythritol 4-phosphate <=> 4-(Cytidine 5'-diphospho)-2-C-methyl-D-erythritol. 2-C-Methyl-D-erythritol 4-phosphate + CTP <=> 4-(Cytidine 5'-diphospho)-2-C-methyl-D-erythritol + Diphosphate (R05633, EC 2.7.7.60). Catalysed by 2-C-methyl-D-erythritol 4-phosphate cytidylyltransferase / 2-C-methyl-D-erythritol 2,4-cyclodiphosphate synthase: ispDF (RC1_0126).
4) 4-(Cytidine 5'-diphospho)-2-C-methyl-D-erythritol <=> 2-Phospho-4-(cytidine 5'-diphospho)-2-C-methyl-D-erythritol. 4-(Cytidine 5'-diphospho)-2-C-methyl-D-erythritol + ATP <=> 2-Phospho-4-(cytidine 5'-diphospho)-2-C-methyl-D-erythritol + ADP (R05634, EC 2.7.1.148). Catalysed by 4-diphosphocytidyl-2-C-methyl-D-erythritol kinase: ispE (RC1_3179).
5) 2-Phospho-4-(cytidine 5'-diphospho)-2-C-methyl-D-erythritol <=> 2-C-Methyl-D-erythritol 2,4-cyclodiphosphate. 2-Phospho-4-(cytidine 5'-diphospho)-2-C-methyl-D-erythritol <=> 2-C-Methyl-D-erythritol 2,4-cyclodiphosphate + CMP (R05637, EC 4.6.1.12). Catalysed by 2-C-methyl-D-erythritol 4-phosphate cytidylyltransferase / 2-C-methyl-D-erythritol 2,4-cyclodiphosphate synthase: ispDF.
6) 2-C-Methyl-D-erythritol 2,4-cyclodiphosphate <=> 1-Hydroxy-2-methyl-2-butenyl 4-diphosphate. 2-C-Methyl-D-erythritol 2,4-cyclodiphosphate + 2 Reduced ferredoxin <=> 1-Hydroxy-2-methyl-2-butenyl 4-diphosphate + H2O + 2 Oxidized ferredoxin (R08689, EC 1.17.7.1). Catalysed by (E)-4-hydroxy-3-methylbut-2-enyl-diphosphate synthase: ispG (RC1_2641). Alternatively: 1-Hydroxy-2-methyl-2-butenyl 4-diphosphate + H2O + Oxidized flavodoxin <=> 2-C-Methyl-D-erythritol 2,4-cyclodiphosphate + Reduced flavodoxin (R10859, EC 1.17.7.3). Catalysed by (E)-4-hydroxy-3-methylbut-2-enyl-diphosphate synthase: ispG.
7) 1-Hydroxy-2-methyl-2-butenyl 4-diphosphate <=> Isopentenyl diphosphate. 1-Hydroxy-2-methyl-2-butenyl 4-diphosphate + 2 Reduced ferredoxin + 2 H+ <=> Isopentenyl diphosphate + 2 Oxidized ferredoxin + H2O (R05884, EC 1.17.7.4). Catalysed by 4-hydroxy-3-methylbut-2-en-1-yl diphosphate reductase: ispH (RC1_3654).
8) Isopentenyl diphosphate <=> Dimethylallyl diphosphate (R01123, EC 5.3.3.2). Catalysed by isopentenyl-diphosphate Delta-isomerase: idi (RC1_2077).

## Shikimate pathway, phosphoenolpyruvate + erythrose-4P => chorismate (module M00022, complete in this genome)
1) Phosphoenolpyruvate + D-Erythrose 4-phosphate <=> 2-Dehydro-3-deoxy-D-arabino-heptonate 7-phosphate. Phosphoenolpyruvate + D-Erythrose 4-phosphate + H2O <=> 2-Dehydro-3-deoxy-D-arabino-heptonate 7-phosphate + Orthophosphate (R01826, EC 2.5.1.54). Catalysed by 3-deoxy-7-phosphoheptulonate synthase: aroF (RC1_0952).
2) 2-Dehydro-3-deoxy-D-arabino-heptonate 7-phosphate <=> 3-Dehydroquinate. 2-Dehydro-3-deoxy-D-arabino-heptonate 7-phosphate <=> 3-Dehydroquinate + Orthophosphate (R03083, EC 4.2.3.4). Catalysed by 3-dehydroquinate synthase: aroB (RC1_2675).
3) 3-Dehydroquinate <=> 3-Dehydroshikimate. 3-Dehydroquinate <=> 3-Dehydroshikimate + H2O (R03084, EC 4.2.1.10). Catalysed by 3-dehydroquinate dehydratase II: aroQ (RC1_0930).
4) 3-Dehydroshikimate <=> Shikimate. Shikimate + NADP+ <=> 3-Dehydroshikimate + NADPH + H+ (R02413, EC 1.1.1.25). Catalysed by shikimate dehydrogenase: aroE (RC1_2801).
5) Shikimate <=> Shikimate 3-phosphate. ATP + Shikimate <=> ADP + Shikimate 3-phosphate (R02412, EC 2.7.1.71). Catalysed by shikimate kinase: aroK (RC1_2676).
6) Shikimate 3-phosphate <=> 5-O-(1-Carboxyvinyl)-3-phosphoshikimate. Phosphoenolpyruvate + Shikimate 3-phosphate <=> Orthophosphate + 5-O-(1-Carboxyvinyl)-3-phosphoshikimate (R03460, EC 2.5.1.19). Catalysed by 3-phosphoshikimate 1-carboxyvinyltransferase: aroA (RC1_2492).
7) 5-O-(1-Carboxyvinyl)-3-phosphoshikimate <=> Chorismate. 5-O-(1-Carboxyvinyl)-3-phosphoshikimate <=> Chorismate + Orthophosphate (R01714, EC 4.2.3.5). Catalysed by chorismate synthase: aroC (RC1_0576).

## Tryptophan biosynthesis, chorismate => tryptophan (module M00023, complete in this genome)
1) Chorismate <=> Anthranilate. Chorismate + Ammonia <=> Anthranilate + Pyruvate + H2O (R00985, EC 4.1.3.27). Catalysed by anthranilate synthase component I: trpE (RC1_0109); anthranilate synthase component II: trpG (RC1_0105). Alternatively: Chorismate + L-Glutamine <=> Anthranilate + Pyruvate + L-Glutamate (R00986, EC 4.1.3.27). Catalysed by anthranilate synthase component I: trpE; anthranilate synthase component II: trpG.
2) Anthranilate <=> N-(5-Phospho-D-ribosyl)anthranilate. N-(5-Phospho-D-ribosyl)anthranilate + Diphosphate <=> Anthranilate + 5-Phospho-alpha-D-ribose 1-diphosphate (R01073, EC 2.4.2.18). Catalysed by anthranilate phosphoribosyltransferase: trpD (RC1_0104).
3) N-(5-Phospho-D-ribosyl)anthranilate <=> 1-(2-Carboxyphenylamino)-1-deoxy-D-ribulose 5-phosphate (R03509, EC 5.3.1.24). Catalysed by phosphoribosylanthranilate isomerase: trpF (RC1_3095), trpF (RC1_3385).
4) 1-(2-Carboxyphenylamino)-1-deoxy-D-ribulose 5-phosphate <=> Indoleglycerol phosphate. 1-(2-Carboxyphenylamino)-1-deoxy-D-ribulose 5-phosphate <=> Indoleglycerol phosphate + CO2 + H2O (R03508, EC 4.1.1.48). Catalysed by indole-3-glycerol phosphate synthase: trpC (RC1_0103).
5) Indoleglycerol phosphate <=> L-Tryptophan. L-Serine + Indoleglycerol phosphate <=> L-Tryptophan + D-Glyceraldehyde 3-phosphate + H2O (R02722, EC 4.2.1.20). Catalysed by tryptophan synthase alpha chain: trpA (RC1_2830); tryptophan synthase beta chain: trpB (RC1_2829).

## Glyoxylate cycle (module M00012, complete in this genome)
1) Acetyl-CoA + Oxaloacetate <=> Citrate. Citrate + CoA <=> Acetyl-CoA + H2O + Oxaloacetate (R00351, EC 2.3.3.1, 2.3.3.5). Catalysed by citrate synthase: gltA (RC1_1192); 2-methylcitrate synthase: prpC (RC1_3805).
2) Citrate <=> cis-Aconitate. Citrate <=> cis-Aconitate + H2O (R01325, EC 4.2.1.3). Catalysed by aconitate hydratase: acnA (RC1_3363).
3) cis-Aconitate <=> Isocitrate. Isocitrate <=> cis-Aconitate + H2O (R01900, EC 4.2.1.3). Catalysed by aconitate hydratase: acnA.
4) Isocitrate <=> Glyoxylate. Isocitrate <=> Succinate + Glyoxylate (R00479, EC 4.1.3.1). Catalysed by isocitrate/methylisocitrate lyase: aceA (RC1_2686).
5) Acetyl-CoA + Glyoxylate <=> (S)-Malate. (S)-Malate + CoA <=> Acetyl-CoA + H2O + Glyoxylate (R00472, EC 2.3.3.9). Catalysed by malate synthase: aceB (RC1_2688).
6) (S)-Malate <=> Oxaloacetate. (S)-Malate + NAD+ <=> Oxaloacetate + NADH + H+ (R00342, EC 1.1.1.37). Catalysed by malate dehydrogenase: mdh (RC1_4080).

## Threonine biosynthesis, aspartate => homoserine => threonine (module M00018, complete in this genome)
1) L-Aspartate <=> 4-Phospho-L-aspartate. ATP + L-Aspartate <=> ADP + 4-Phospho-L-aspartate (R00480, EC 2.7.2.4). Catalysed by aspartate kinase: lysC (RC1_2646).
2) 4-Phospho-L-aspartate <=> L-Aspartate 4-semialdehyde. L-Aspartate 4-semialdehyde + Orthophosphate + NADP+ <=> 4-Phospho-L-aspartate + NADPH + H+ (R02291, EC 1.2.1.11). Catalysed by aspartate-semialdehyde dehydrogenase: asd (RC1_3933).
3) L-Aspartate 4-semialdehyde <=> L-Homoserine. L-Homoserine + NAD+ <=> L-Aspartate 4-semialdehyde + NADH + H+ (R01773, EC 1.1.1.3). Catalysed by homoserine dehydrogenase: hom (RC1_1305). Alternatively: L-Homoserine + NADP+ <=> L-Aspartate 4-semialdehyde + NADPH + H+ (R01775, EC 1.1.1.3). Catalysed by homoserine dehydrogenase: hom.
4) L-Homoserine <=> O-Phospho-L-homoserine. ATP + L-Homoserine <=> ADP + O-Phospho-L-homoserine (R01771, EC 2.7.1.39). Catalysed by homoserine kinase type II: thrB (RC1_3648).
5) O-Phospho-L-homoserine <=> L-Threonine. O-Phospho-L-homoserine + H2O <=> L-Threonine + Orthophosphate (R01466, EC 4.2.3.1). Catalysed by threonine synthase: thrC (RC1_3642).

## Lycopene biosynthesis, geranylgeranyl-PP => lycopene (module M00097, complete in this genome)
1) Geranylgeranyl diphosphate <=> Prephytoene diphosphate. 2 Geranylgeranyl diphosphate <=> Diphosphate + Prephytoene diphosphate (R02065, EC 2.5.1.32). Catalysed by 15-cis-phytoene synthase: crtB (RC1_2086).
2) Prephytoene diphosphate <=> 15-cis-Phytoene. Prephytoene diphosphate <=> Diphosphate + 15-cis-Phytoene (R04218, EC 2.5.1.32). Catalysed by 15-cis-phytoene synthase: crtB.
3) 15-cis-Phytoene <=> 15,9'-dicis-Phytofluene. Reaction R09653. No gene is listed for this step.
4) 15,9'-dicis-Phytofluene <=> 9,15,9'-tricis-zeta-Carotene. Reaction R09654. No gene is listed for this step.
5) 9,15,9'-tricis-zeta-Carotene <=> 9,9'-dicis-zeta-Carotene. Reaction R09655. No gene is listed for this step.
6) 9,9'-dicis-zeta-Carotene <=> 7,9,9'-tricis-Neurosporene. Reaction R09656. No gene is listed for this step.
7) 7,9,9'-tricis-Neurosporene <=> 7,9,7',9'-tetracis-Lycopene. Reaction R09658. No gene is listed for this step.
8) 7,9,7',9'-tetracis-Lycopene <=> Lycopene. Reaction R07512. No gene is listed for this step.
9) From the product of step 2: 15-cis-Phytoene <=> all-trans-Phytofluene. 15-cis-Phytoene + Acceptor <=> all-trans-Phytofluene + Reduced acceptor (R09692, EC 1.3.99.28, 1.3.99.29, 1.3.99.31). Catalysed by phytoene desaturase: crtI (RC1_2085).
10) all-trans-Phytofluene <=> all-trans-zeta-Carotene. all-trans-Phytofluene + Acceptor <=> all-trans-zeta-Carotene + Reduced acceptor (R04787, EC 1.3.99.28, 1.3.99.29, 1.3.99.31). Catalysed by phytoene desaturase: crtI.
11) all-trans-zeta-Carotene <=> all-trans-Neurosporene. all-trans-zeta-Carotene + Reduced acceptor + Oxygen <=> all-trans-Neurosporene + 2 H2O + Acceptor (R04798, EC 1.3.99.26, 1.3.99.28, 1.3.99.31). Catalysed by phytoene desaturase: crtI.
12) all-trans-Neurosporene <=> Lycopene. all-trans-Neurosporene + Reduced acceptor + Oxygen <=> Lycopene + Acceptor + 2 H2O (R04800, EC 1.3.99.26, 1.3.99.31). Catalysed by phytoene desaturase: crtI.

## Ornithine-ammonia cycle (module M00978, complete in this genome)
1) Ammonia <=> L-Glutamine. ATP + L-Glutamate + Ammonia <=> ADP + Orthophosphate + L-Glutamine (R00253, EC 6.3.1.2). Catalysed by glutamine synthetase: glnA (RC1_1258), RC1_1465, puuA (RC1_1466).
2) L-Glutamine <=> Carbamoyl phosphate. 2 ATP + L-Glutamine + HCO3- + H2O <=> 2 ADP + Orthophosphate + L-Glutamate + Carbamoyl phosphate (R00575, EC 6.3.5.5). Catalysed by carbamoyl-phosphate synthase large subunit: carB (RC1_2014); carbamoyl-phosphate synthase small subunit: carA (RC1_2010).
3) Carbamoyl phosphate <=> L-Citrulline. Carbamoyl phosphate + L-Ornithine <=> Orthophosphate + L-Citrulline (R01398, EC 2.1.3.3). Catalysed by ornithine carbamoyltransferase: argF (RC1_2475).
4) L-Citrulline <=> N-(L-Arginino)succinate. ATP + L-Citrulline + L-Aspartate <=> AMP + Diphosphate + N-(L-Arginino)succinate (R01954, EC 6.3.4.5). Catalysed by argininosuccinate synthase: argG (RC1_2886).
5) N-(L-Arginino)succinate <=> L-Arginine. N-(L-Arginino)succinate <=> Fumarate + L-Arginine (R01086, EC 4.3.2.1). Catalysed by argininosuccinate lyase: argH (RC1_4103).
6) L-Arginine <=> CO2 + Ammonia. L-Arginine + 2 H2O <=> L-Ornithine + CO2 + 2 Ammonia (R13308, EC 3.5.3.27). Catalysed by arginine dihydrolase: RC1_0558.

## Pantothenate biosynthesis, valine/L-aspartate => pantothenate (module M00119, complete in this genome)
1) L-Valine <=> 3-Methyl-2-oxobutanoic acid. Reaction R01214 (ilvE), as in step 5 of module M00019.
2) 3-Methyl-2-oxobutanoic acid <=> 2-Dehydropantoate. 5,10-Methylenetetrahydrofolate + 3-Methyl-2-oxobutanoic acid + H2O <=> Tetrahydrofolate + 2-Dehydropantoate (R01226, EC 2.1.2.11). Catalysed by 3-methyl-2-oxobutanoate hydroxymethyltransferase: panB (RC1_3500).
3) 2-Dehydropantoate <=> (R)-Pantoate. (R)-Pantoate + NADP+ <=> 2-Dehydropantoate + NADPH + H+ (R02472, EC 1.1.1.169). Catalysed by 2-dehydropantoate 2-reductase: panE (RC1_3452).
4) New starting compound: L-Aspartate <=> beta-Alanine. L-Aspartate <=> beta-Alanine + CO2 (R00489, EC 4.1.1.11). Catalysed by aspartate 1-decarboxylase: panD (RC1_2273).
5) (R)-Pantoate + beta-Alanine <=> Pantothenate. ATP + (R)-Pantoate + beta-Alanine <=> AMP + Diphosphate + Pantothenate (R02473, EC 6.3.2.1). Catalysed by pantoate--beta-alanine ligase: panC (RC1_0595).

## Leucine biosynthesis, 2-oxoisovalerate => 2-oxoisocaproate (module M00432, complete in this genome)
1) 3-Methyl-2-oxobutanoic acid + Acetyl-CoA <=> alpha-Isopropylmalate. alpha-Isopropylmalate + CoA <=> Acetyl-CoA + 3-Methyl-2-oxobutanoic acid + H2O (R01213, EC 2.3.3.13). Catalysed by 2-isopropylmalate synthase: RC1_0977, leuA (RC1_1969).
2) alpha-Isopropylmalate <=> (2R,3S)-3-Isopropylmalate. alpha-Isopropylmalate <=> 2-Isopropylmaleate + H2O (R03968, EC 4.2.1.33). Catalysed by 3-isopropylmalate/(R)-2-methylmalate dehydratase large subunit: leuC (RC1_2333); 3-isopropylmalate/(R)-2-methylmalate dehydratase small subunit: leuD (RC1_3961). Then: (2R,3S)-3-Isopropylmalate <=> 2-Isopropylmaleate + H2O (R04001, EC 4.2.1.33). Catalysed by 3-isopropylmalate/(R)-2-methylmalate dehydratase large subunit: leuC; 3-isopropylmalate/(R)-2-methylmalate dehydratase small subunit: leuD.
3) (2R,3S)-3-Isopropylmalate => 4-Methyl-2-oxopentanoate. (2R,3S)-3-Isopropylmalate + NAD+ <=> (2S)-2-Isopropyl-3-oxosuccinate + NADH + H+ (R04426, EC 1.1.1.85). Catalysed by 3-isopropylmalate dehydrogenase: leuB (RC1_3962). Then: 4-Methyl-2-oxopentanoate + CO2 <=> (2S)-2-Isopropyl-3-oxosuccinate (R01652). Non-enzymatic.

## dTDP-L-Rha biosynthesis, Glc-1P => dTDP-L-Rha (module M00793, complete in this genome)
1) D-Glucose 1-phosphate <=> dTDP-glucose. dTTP + D-Glucose 1-phosphate <=> Diphosphate + dTDP-glucose (R02328, EC 2.7.7.24). Catalysed by glucose-1-phosphate thymidylyltransferase: RC1_0771, rfbA (RC1_0818).
2) dTDP-glucose <=> dTDP-4-oxo-6-deoxy-D-glucose. dTDP-glucose <=> dTDP-4-oxo-6-deoxy-D-glucose + H2O (R06513, EC 4.2.1.46). Catalysed by dTDP-glucose 4,6-dehydratase: rfbB (RC1_0816).
3) dTDP-4-oxo-6-deoxy-D-glucose <=> dTDP-4-dehydro-beta-L-rhamnose (R06514, EC 5.1.3.13). Catalysed by dTDP-4-dehydrorhamnose 3,5-epimerase: rfbC (RC1_3777), RC1_3987, rfbC (RC1_4073).
4) dTDP-4-dehydro-beta-L-rhamnose <=> dTDP-L-rhamnose. dTDP-L-rhamnose + NADP+ <=> dTDP-4-dehydro-beta-L-rhamnose + NADPH + H+ (R02777, EC 1.1.1.133). Catalysed by dTDP-4-dehydrorhamnose reductase: rfbD (RC1_4072).

## C10-C20 isoprenoid biosynthesis, bacteria (module M00364, complete in this genome)
1) Dimethylallyl diphosphate + Isopentenyl diphosphate <=> Geranyl diphosphate. Dimethylallyl diphosphate + Isopentenyl diphosphate <=> Diphosphate + Geranyl diphosphate (R01658, EC 2.5.1.1). Catalysed by farnesyl diphosphate synthase: ispA (RC1_0564); geranylgeranyl diphosphate synthase, type II: crtE (RC1_2091).
2) Geranyl diphosphate + Isopentenyl diphosphate <=> trans,trans-Farnesyl diphosphate. Geranyl diphosphate + Isopentenyl diphosphate <=> Diphosphate + trans,trans-Farnesyl diphosphate (R02003, EC 2.5.1.10). Catalysed by farnesyl diphosphate synthase: ispA; geranylgeranyl diphosphate synthase, type II: crtE.
3) trans,trans-Farnesyl diphosphate + Isopentenyl diphosphate <=> Geranylgeranyl diphosphate. trans,trans-Farnesyl diphosphate + Isopentenyl diphosphate <=> Diphosphate + Geranylgeranyl diphosphate (R02061, EC 2.5.1.29). Catalysed by geranylgeranyl diphosphate synthase, type II: crtE.

## Cysteine biosynthesis, serine => cysteine (module M00021, complete in this genome)
1) L-Serine <=> O-Acetyl-L-serine. L-Serine + Acetyl-CoA <=> O-Acetyl-L-serine + CoA (R00586, EC 2.3.1.30). Catalysed by serine O-acetyltransferase: cysE (RC1_1619), cysE (RC1_2198).
2) O-Acetyl-L-serine + Hydrogen sulfide <=> L-Cysteine. O-Acetyl-L-serine + Hydrogen sulfide <=> L-Cysteine + Acetate (R00897, EC 2.5.1.47). Catalysed by cysteine synthase: cysK (RC1_3047).

## Riboflavin biosynthesis, plants and bacteria, GTP => riboflavin/FMN/FAD (module M00125, partly present)
1) GTP <=> 2,5-Diamino-6-(5-phospho-D-ribosylamino)pyrimidin-4(3H)-one. GTP + 4 H2O <=> Formate + 2,5-Diamino-6-(5-phospho-D-ribosylamino)pyrimidin-4(3H)-one + 2 Orthophosphate (R00425, EC 3.5.4.25). Catalysed by GTP cyclohydrolase II: ribA (RC1_2933); 3,4-dihydroxy 2-butanone 4-phosphate synthase / GTP cyclohydrolase II: ribAB (RC1_1338).
2) 2,5-Diamino-6-(5-phospho-D-ribosylamino)pyrimidin-4(3H)-one <=> 5-Amino-6-(5'-phosphoribosylamino)uracil. 2,5-Diamino-6-(5-phospho-D-ribosylamino)pyrimidin-4(3H)-one + H2O <=> 5-Amino-6-(5'-phosphoribosylamino)uracil + Ammonia (R03459, EC 3.5.4.26). Catalysed by diaminohydroxyphosphoribosylaminopyrimidine deaminase / 5-amino-6-(5-phosphoribosylamino)uracil reductase: ribD (RC1_1340).
3) 5-Amino-6-(5'-phosphoribosylamino)uracil <=> 5-Amino-6-(5'-phospho-D-ribitylamino)uracil. 5-Amino-6-(5'-phospho-D-ribitylamino)uracil + NADP+ <=> 5-Amino-6-(5'-phosphoribosylamino)uracil + NADPH + H+ (R03458, EC 1.1.1.193). Catalysed by diaminohydroxyphosphoribosylaminopyrimidine deaminase / 5-amino-6-(5-phosphoribosylamino)uracil reductase: ribD.
4) 5-Amino-6-(5'-phospho-D-ribitylamino)uracil <=> 5-Amino-6-(1-D-ribitylamino)uracil. Reaction R07280. No gene is listed for this step.
5) New starting compound: D-Ribulose 5-phosphate <=> L-3,4-Dihydroxybutan-2-one 4-phosphate. D-Ribulose 5-phosphate <=> L-3,4-Dihydroxybutan-2-one 4-phosphate + Formate (R07281, EC 4.1.99.12). Catalysed by 3,4-dihydroxy 2-butanone 4-phosphate synthase / GTP cyclohydrolase II: ribAB.
6) 5-Amino-6-(1-D-ribitylamino)uracil + L-3,4-Dihydroxybutan-2-one 4-phosphate <=> 6,7-Dimethyl-8-(D-ribityl)lumazine. 5-Amino-6-(1-D-ribitylamino)uracil + L-3,4-Dihydroxybutan-2-one 4-phosphate <=> 6,7-Dimethyl-8-(D-ribityl)lumazine + 2 H2O + Orthophosphate (R04457, EC 2.5.1.78). Catalysed by 6,7-dimethyl-8-ribityllumazine synthase: ribH (RC1_1337).
7) 6,7-Dimethyl-8-(D-ribityl)lumazine <=> Riboflavin. 2 6,7-Dimethyl-8-(D-ribityl)lumazine <=> Riboflavin + 5-Amino-6-(1-D-ribitylamino)uracil (R00066, EC 2.5.1.9). Catalysed by riboflavin synthase: ribE (RC1_1339).
8) Riboflavin <=> FMN. ATP + Riboflavin <=> ADP + FMN (R00549, EC 2.7.1.26). Catalysed by riboflavin kinase / FMN adenylyltransferase: ribF (RC1_3582).
9) FMN <=> FAD. ATP + FMN <=> Diphosphate + FAD (R00161, EC 2.7.7.2). Catalysed by riboflavin kinase / FMN adenylyltransferase: ribF.

## Heme biosynthesis, plants and bacteria, glutamate => heme (module M00121, partly present)
1) L-Glutamate <=> L-Glutamyl-tRNA(Glu). tRNA(Glu) + L-Glutamate + ATP <=> L-Glutamyl-tRNA(Glu) + Diphosphate + AMP (R05578, EC 6.1.1.17). Catalysed by glutamyl-tRNA synthetase: gltX (RC1_0975), gltX (RC1_1191).
2) L-Glutamyl-tRNA(Glu) <=> (S)-4-Amino-5-oxopentanoate. Reaction R04109. No gene is listed for this step.
3) (S)-4-Amino-5-oxopentanoate <=> 5-Aminolevulinate. Reaction R02272. No gene is listed for this step.
4) 5-Aminolevulinate <=> Porphobilinogen. 2 5-Aminolevulinate <=> Porphobilinogen + 2 H2O (R00036, EC 4.2.1.24). Catalysed by porphobilinogen synthase: hemB (RC1_1353).
5) Porphobilinogen <=> Hydroxymethylbilane. 4 Porphobilinogen + H2O <=> Hydroxymethylbilane + 4 Ammonia (R00084, EC 2.5.1.61). Catalysed by hydroxymethylbilane synthase: hemC (RC1_2363).
6) Hydroxymethylbilane <=> Uroporphyrinogen III. Hydroxymethylbilane <=> Uroporphyrinogen III + H2O (R03165, EC 4.2.1.75). Catalysed by uroporphyrinogen-III synthase: hemD (RC1_2364).
7) Uroporphyrinogen III <=> Coproporphyrinogen III. Uroporphyrinogen III <=> Coproporphyrinogen III + 4 CO2 (R03197, EC 4.1.1.37). Catalysed by uroporphyrinogen decarboxylase: hemE (RC1_2798).
8) Coproporphyrinogen III <=> Protoporphyrinogen IX. Coproporphyrinogen III + Oxygen <=> Protoporphyrinogen IX + 2 CO2 + 2 H2O (R03220, EC 1.3.3.3). Catalysed by coproporphyrinogen III oxidase: hemF (RC1_3420). Alternatively: Coproporphyrinogen III + 2 S-Adenosyl-L-methionine <=> Protoporphyrinogen IX + 2 CO2 + 2 L-Methionine + 2 5'-Deoxyadenosine (R06895, EC 1.3.98.3). Catalysed by oxygen-independent coproporphyrinogen III oxidase: hemN (RC1_3176).
9) Protoporphyrinogen IX => Protoporphyrin. Protoporphyrinogen IX + 3 Acceptor <=> Protoporphyrin + 3 Reduced acceptor (R12605, EC 1.3.99.-). Catalysed by protoporphyrinogen IX oxidase: RC1_2796.
10) Protoporphyrin <=> Heme. Protoporphyrin + Fe2+ <=> Heme + 2 H+ (R00310, EC 4.98.1.1). Catalysed by protoporphyrin/coproporphyrin ferrochelatase: hemH (RC1_2797), hemH (RC1_3547).

## Lysine biosynthesis, DAP aminotransferase pathway, aspartate => lysine (module M00527, partly present)
1) L-Aspartate <=> 4-Phospho-L-aspartate. Reaction R00480 (lysC), as in step 1 of module M00018.
2) 4-Phospho-L-aspartate <=> L-Aspartate 4-semialdehyde. Reaction R02291 (asd), as in step 2 of module M00018.
3) L-Aspartate 4-semialdehyde <=> (2S,4S)-4-Hydroxy-2,3,4,5-tetrahydrodipicolinate. L-Aspartate 4-semialdehyde + Pyruvate <=> (2S,4S)-4-Hydroxy-2,3,4,5-tetrahydrodipicolinate + H2O (R10147, EC 4.3.3.7). Catalysed by 4-hydroxy-tetrahydrodipicolinate synthase: dapA (RC1_1506).
4) (2S,4S)-4-Hydroxy-2,3,4,5-tetrahydrodipicolinate <=> 2,3,4,5-Tetrahydrodipicolinate. 2,3,4,5-Tetrahydrodipicolinate + NAD+ + H2O <=> (2S,4S)-4-Hydroxy-2,3,4,5-tetrahydrodipicolinate + NADH + H+ (R04198, EC 1.17.1.8). Catalysed by 4-hydroxy-tetrahydrodipicolinate reductase: dapB (RC1_3162). Alternatively: 2,3,4,5-Tetrahydrodipicolinate + NADP+ + H2O <=> (2S,4S)-4-Hydroxy-2,3,4,5-tetrahydrodipicolinate + NADPH + H+ (R04199, EC 1.17.1.8). Catalysed by 4-hydroxy-tetrahydrodipicolinate reductase: dapB.
5) 2,3,4,5-Tetrahydrodipicolinate <=> LL-2,6-Diaminoheptanedioate. Reaction R07613. No gene is listed for this step.
6) LL-2,6-Diaminoheptanedioate <=> meso-2,6-Diaminoheptanedioate (R02735, EC 5.1.1.7). Catalysed by diaminopimelate epimerase: dapF (RC1_2197).
7) meso-2,6-Diaminoheptanedioate <=> L-Lysine. meso-2,6-Diaminoheptanedioate <=> L-Lysine + CO2 (R00451, EC 4.1.1.20). Catalysed by diaminopimelate decarboxylase: RC1_1016, lysA (RC1_4101).

## Ubiquinone biosynthesis, prokaryotes, chorismate (+ polyprenyl-PP) => ubiquinol (module M00117, partly present)
1) Chorismate <=> 4-Hydroxybenzoate. Reaction R01302. No gene is listed for this step.
2) 4-Hydroxybenzoate + all-trans-Polyprenyl diphosphate <=> 4-Hydroxy-3-polyprenylbenzoate. all-trans-Polyprenyl diphosphate + 4-Hydroxybenzoate <=> 4-Hydroxy-3-polyprenylbenzoate + Diphosphate (R05000, EC 2.5.1.39). Catalysed by 4-hydroxybenzoate polyprenyltransferase: ubiA (RC1_3625).
3) 4-Hydroxy-3-polyprenylbenzoate <=> 2-Polyprenylphenol. 2-Polyprenylphenol + CO2 <=> 4-Hydroxy-3-polyprenylbenzoate (R04985, EC 4.1.1.98). Catalysed by 4-hydroxy-3-polyprenylbenzoate decarboxylase: ubiD (RC1_3622); flavin prenyltransferase: ubiX (RC1_1856).
4) 2-Polyprenylphenol <=> 2-Polyprenyl-6-hydroxyphenol. Reaction R08768. No gene is listed for this step.
5) 2-Polyprenyl-6-hydroxyphenol <=> 2-Polyprenyl-6-methoxyphenol. 2-Polyprenyl-6-hydroxyphenol + S-Adenosyl-L-methionine <=> 2-Polyprenyl-6-methoxyphenol + S-Adenosyl-L-homocysteine (R08769, EC 2.1.1.222). Catalysed by 2-polyprenyl-6-hydroxyphenyl methylase / 3-demethylubiquinone-9 3-methyltransferase: ubiG (RC1_2647).
6) 2-Polyprenyl-6-methoxyphenol <=> 2-Methoxy-6-all-trans-polyprenyl-1,4-benzoquinol. 2-Polyprenyl-6-methoxyphenol + Oxygen <=> 2-Methoxy-6-all-trans-polyprenyl-1,4-benzoquinol + H2O (R12658, EC 1.14.13.-). Catalysed by 2-octaprenyl-6-methoxyphenol hydroxylase: ubiH (RC1_2782).
7) 2-Methoxy-6-all-trans-polyprenyl-1,4-benzoquinol <=> 5-Methoxy-2-methyl-3-(all-trans-polyprenyl)benzene-1,4-diol. S-Adenosyl-L-methionine + 2-Methoxy-6-all-trans-polyprenyl-1,4-benzoquinol <=> S-Adenosyl-L-homocysteine + 5-Methoxy-2-methyl-3-(all-trans-polyprenyl)benzene-1,4-diol (R09737, EC 2.1.1.201). Catalysed by demethylmenaquinone methyltransferase / 2-methoxy-6-polyprenyl-1,4-benzoquinol methylase: ubiE (RC1_3268).
